777.26 (emmamglass/Bacterial_Pathogens_GENRE_Database): Methane metabolism
Organism: Coxiella burnetii
9 reactions and 12 genes.
The model file names no subsystems; reactions are grouped by the subsystem or pathway that their identifiers have in BiGG, VMH, KEGG or MetaCyc, so a group may be only a fragment of its pathway.
Gene identifiers with a prefix, such as cbu:CBU_0513, appear to be sequence matches in KEGG and can belong to other species.

reaction | equation | compartment | EC | gene rule | PMID
Fructose-Bisphosphate Aldolase, Putative | Glycerone-phosphate + Glyceraldehyde3-phosphate ⇌ D-fructose-1,6-bisphosphate | cytosol | 4.1.2.13 | cbu:CBU_0513 or cbu:CBU_1778 | -
Phosphofructokinase | D-fructose-6-phosphate + ATP ⇌ ADP + D-fructose-1,6-bisphosphate + H+ | cytosol | 2.7.1.11 | cbu:CBU_0341 or cbu:CBU_1273 | -
Fructose-1,6-Bisphosphatase, Putative / D-Fructose-1,6-Bisphosphate 1-Phosphohydrolase, Putative / Fbpase, Putative | H2O + D-fructose-1,6-bisphosphate ⇌ Phosphate + D-fructose-6-phosphate | cytosol | 3.1.3.11 | cbu:CBU_0513 | -
(2R)-O-phospho-3-sulfolactate sulfo-lyase | (2R)-Phosphosulfolactate ⇌ Phosphoenolpyruvate + Sulfite | cytosol | 4.4.1.19 | meye:TL18_05470 or meb:Abm4_0691 or bsol:FSW04_04285 | -
5,10-methylenetetrahydromethanopterin:glycine hydroxymethyltransferase | H4MPT + L-Serine ⇌ 5,10-Methylenetetrahydromethanopterin + H2O + Glycine | cytosol | 2.1.2.-, 2.1.2.1 | cbu:CBU_1419 | -
Formate dehydrogenase (NADP+) | NADP + Formate → NADPH + CO2 | cytosol | 1.17.1.10, 1.2.1.43 | chy:CHY_0733 | -
(R)-2-phospho-3-sulfolactate phosphohydrolase | (2R)-Phosphosulfolactate + H2O → (2R)-3-Sulfolactate + Phosphate | cytosol | 3.1.3.71 | cbs:COXBURSA331_A1552 | -
L-glutamate:coenzyme gamma-F420-2 (ADP-forming) | Coenzyme F420 + ATP + L-Glutamate → 5-O-({[(2S)-1-{[(1S)-1-carboxylato-4-{[(1S)-1-carboxylato-4-{[(1S)-1,3-dicarboxylatopropyl]amino}-4-oxobutyl]amino}-4-oxobutyl]amino}-1-oxopropan-2-yl]oxy}phosphinato)-1-deoxy-1-(8-hydroxy-2,4-dioxo-2H-pyrimido[4,5-b]quinolin-3-id-10(4H)-yl)-D-ribitol + ADP + Phosphate + H+ | cytosol | 6.3.2.32 | mzh:Mzhil_0669 | -
Methylamine:L-glutamate N-methyltransferase | Methanamine + L-Glutamate ⇌ N-Methyl-L-glutamate + NH3 | cytosol | 2.1.1.21 | tkm:TK90_1518 | -